KBase model GCF_000008545.1: Transport, Inner Membrane
Organism: Thermotoga maritima MSB8
17 reactions and 33 genes.
The model file names no subsystems; reactions are grouped by the subsystem or pathway that their identifiers have in BiGG, VMH, KEGG or MetaCyc, so a group may be only a fragment of its pathway.

1. Cob(1)alamin transport via ABC system, EC 3.6.3.33
   H2O [cytosol] + ATP [cytosol] + Cbl [extracellular space] -> ADP [cytosol] + Phosphate [cytosol] + H+ [cytosol] + Cbl [cytosol]
   Genes: TM0080 and TM0079

2. ATP phosphohydrolase (glycerol-3-phosphate-importing), EC 3.6.3.20, 7.6.2.j
   H2O [cytosol] + ATP [cytosol] + Glycerol-3-phosphate [extracellular space] -> ADP [cytosol] + Phosphate [cytosol] + H+ [cytosol] + Glycerol-3-phosphate [cytosol]
   Genes: (TM1120 and TM0595) or TM1122 or TM1121

3. nonpolar-amino-acid-transporting ATPase, EC 3.6.3.22
   H2O [cytosol] + ATP [cytosol] + L-Leucine [extracellular space] -> ADP [cytosol] + Phosphate [cytosol] + H+ [cytosol] + L-Leucine [cytosol]
   Genes: TM1139 or TM1137 or TM1138 or TM1136 or TM1135

4. ATP phosphohydrolase (taurine-importing), EC 3.6.3.36, 3.A.1.17.-
   H2O [cytosol] + ATP [cytosol] + Taurine [extracellular space] -> ADP [cytosol] + Phosphate [cytosol] + H+ [cytosol] + Taurine [cytosol]
   Genes: TM0202

5. spermidine transport via ABC system, EC 3.6.3.31
   H2O [cytosol] + ATP [cytosol] + Spermidine [extracellular space] -> ADP [cytosol] + Phosphate [cytosol] + H+ [cytosol] + Spermidine [cytosol]
   Genes: TM1377 and TM1378 and TM1375 and TM1376

6. putrescine transport via ABC system, EC 3.6.3.31
   H2O [cytosol] + ATP [cytosol] + Putrescine [extracellular space] -> ADP [cytosol] + Phosphate [cytosol] + H+ [cytosol] + Putrescine [cytosol]
   Genes: TM1377 and TM1375 and TM1378 and TM1376

7. 3-phenylpropionate transport via proton symport, reversible
   H+ [extracellular space] + Phenylpropanoate [extracellular space] <-> H+ [cytosol] + Phenylpropanoate [cytosol]
   Genes: TM1032

8. L-arabinose transport via ABC system
   H2O [cytosol] + ATP [cytosol] + L-Arabinose [extracellular space] -> ADP [cytosol] + Phosphate [cytosol] + H+ [cytosol] + L-Arabinose [cytosol]
   Genes: (TM1855 and TM1854) or (TM1232 and TM1276)

9. ATP phosphohydrolase (disaccharide-importing), EC 3.6.3.18
   H2O [cytosol] + ATP [cytosol] + Amylotriose [extracellular space] -> ADP [cytosol] + Phosphate [cytosol] + H+ [cytosol] + Amylotriose [cytosol]
   Genes: TM1232 and TM1839 and TM1202 and TM1204 and TM1276 and TM1203 and TM0418 and TM1838 and TM1836

10. Maltose-ABC transport, EC 3.6.3.18, 3.6.3.19, 3.A.1.1.-
   H2O [cytosol] + ATP [cytosol] + Maltose [extracellular space] -> ADP [cytosol] + Phosphate [cytosol] + H+ [cytosol] + Maltose [cytosol]
   Genes: (TM1276 and TM1232) or (TM1855 and TM1854) or (TM1232 and TM1276) or (TM1839 and TM1202 and TM1204 and TM1203 and TM0418 and TM1838 and TM1836)

11. monosaccharide-transporting ATPase, EC 3.6.3.17
   H2O [cytosol] + ATP [cytosol] + D-Ribose [extracellular space] -> ADP [cytosol] + Phosphate [cytosol] + H+ [cytosol] + D-Ribose [cytosol]
   Genes: TM0958 and TM0956 and TM0959 and TM0955

12. maltohexaose transport via ABC system
   H2O [cytosol] + ATP [cytosol] + Maltohexaose [extracellular space] -> ADP [cytosol] + Phosphate [cytosol] + H+ [cytosol] + Maltohexaose [cytosol]
   Genes: (TM1203 and TM1838) or (TM1202 and TM1836) or (TM1276 and TM1232) or (TM1839 and TM1204 and TM0418)

13. nonpolar-amino-acid-transporting ATPase, EC 3.6.3.22
   H2O [cytosol] + ATP [cytosol] + L-Isoleucine [extracellular space] -> ADP [cytosol] + Phosphate [cytosol] + H+ [cytosol] + L-Isoleucine [cytosol]
   Genes: TM1139 or TM1137 or TM1138 or TM1136

14. ATP phosphohydrolase (polar-amino-acid-importing), EC 3.6.3.21, 7.4.2.1
   H2O [cytosol] + ATP [cytosol] + L-Glutamine [extracellular space] -> ADP [cytosol] + Phosphate [cytosol] + L-Glutamine [cytosol] + H+ [cytosol]
   Genes: TM0593

15. nonpolar-amino-acid-transporting ATPase, EC 3.6.3.22
   H2O [cytosol] + ATP [cytosol] + L-Valine [extracellular space] -> ADP [cytosol] + Phosphate [cytosol] + H+ [cytosol] + L-Valine [cytosol]
   Genes: TM1139 or TM1137 or TM1138 or TM1136

16. D-Glucose-ABC transport, EC 7.5.2.-
   H2O [cytosol] + ATP [cytosol] + D-Glucose [extracellular space] -> ADP [cytosol] + Phosphate [cytosol] + D-Glucose [cytosol] + H+ [cytosol]
   Genes: (TM1855 and TM1854) or (TM1276 and TM1232)

17. manganese transport in via proton symport, EC 2.A.55.-.-
   Mn2+ [extracellular space] + H+ [extracellular space] -> Mn2+ [cytosol] + H+ [cytosol]